One subsystem of AGORA 1.03 Ochrobactrum intermedium LMG 3301, a genome-scale metabolic model of Ochrobactrum intermedium LMG 3301: 5 reactions and 9 genes.

1. 3-Hydroxyisobutyryl-Coenzyme A Hydrolase, EC 3.1.2.4
   3-hydroxypropanoyl-CoA(4-) + H2O => 3-hydroxypropionate + CoA + H+  (cytosol)
   Genes: g.2725.peg.4159

2. Aminobutyraldehyde Dehydrogenase, EC 1.2.1.-, 1.2.1.19, 1.2.1.3
   4-Aminobutanal + H2O + NAD+ => 4-Aminobutanoate + 2 H+ + NADH  (cytosol)
   Genes: (g.2725.peg.1281 or g.2725.peg.3578 or g.2725.peg.1144 or g.2725.peg.1468 or g.2725.peg.1625) or g.2725.peg.2572

3. 4-Aminobutyraldehyde:nad[c]+ oxidoreductase
   4-Aminobutanal + H2O + NADP+ <=> 4-Aminobutanoate + 2 H+ + NADPH  (cytosol)
   Genes: g.2725.peg.1625 or g.2725.peg.1468 or g.2725.peg.1144 or g.2725.peg.3578 or g.2725.peg.1281

4. Beta-Aminopropion Aldehyde:NAD+ Oxidoreductase
   beta-Aminopropion aldehyde + H2O + NAD+ => beta-alanine + 2 H+ + NADH  (cytosol)
   Genes: g.2725.peg.1144 or g.2725.peg.1468 or g.2725.peg.1281 or g.2725.peg.3578 or g.2725.peg.1625

5. B-alanine-pyruvate aminotransferase, EC 2.6.1.18
   beta-alanine + pyruvate <=> L-alanine + 3-oxopropanoate  (cytosol)
   Genes: g.2725.peg.1770 or g.2725.peg.656

Subsystem: beta-Alanine metabolism